# Cardiolipin Biosynthesis CL(14:0/21:0/24:0/a-25:0) (SMP0276849)

Organism: Mus musculus
Category: Metabolite Pathway / Metabolic
Propagated by homology from SMP0202455

## Description
Cardiolipin (CL) is an important component of the inner mitochondrial membrane where it constitutes about 20% of the total lipid composition. It is essential for the optimal function of numerous enzymes that are involved in mitochondrial energy metabolism (Wikipedia). Cardiolipin biosynthesis occurs mainly in the mitochondria, but there also exists an alternative synthesis route for CDP-diacylglycerol that takes place in the endoplasmic reticulum. This second route may supplement this pathway. All membrane-localized enzymes are coloured dark green in the image. First, dihydroxyacetone phosphate (or glycerone phosphate) from glycolysis is used by the cytosolic enzyme glycerol-3-phosphate dehydrogenase [NAD(+)] to synthesize sn-glycerol 3-phosphate. Second, the mitochondrial outer membrane enzyme glycerol-3-phosphate acyltransferase esterifies an acyl-group to the sn-1 position of sn-glycerol 3-phosphate to form 1-acyl-sn-glycerol 3-phosphate (lysophosphatidic acid or LPA). Third, the enzyme 1-acyl-sn-glycerol-3-phosphate acyltransferase converts LPA into phosphatidic acid (PA or 1,2-diacyl-sn-glycerol 3-phosphate) by esterifying an acyl-group to the sn-2 position of the glycerol backbone. PA is then transferred to the inner mitochondrial membrane to continue cardiolipin synthesis. Fourth, magnesium-dependent phosphatidate cytidylyltransferase catalyzes the conversion of PA into CDP-diacylglycerol. Fifth, CDP-diacylglycerol--glycerol-3-phosphate 3-phosphatidyltransferase synthesizes phosphatidylglycerophosphate (PGP). Sixth, phosphatidylglycerophosphatase and protein-tyrosine phosphatase dephosphorylates PGP to form phosphatidylglycerol (PG). Last, cardiolipin synthase catalyzes the synthesis of cardiolipin by transferring a phosphatidyl group from a second CDP-diacylglycerol to PG. It requires a divalent metal cation cofactor.

## References
PMID 3027100, PMID 3755721, PMID 3015943, PMID 1721057, PMID 16682971, PMID 16141072